Biosynthesis of secondary metabolites - Chlamydia trachomatis A/7249
KEGG pathway ctrz01110
Organism: Chlamydia trachomatis A/7249 (Prokaryotes > Bacteria > Chlamydiota > Chlamydia)
The steps and any description are KEGG's general ones. This genome's genes are matched to them by orthology.
Class: Pathway map

Heme biosynthesis, plants and bacteria, glutamate => heme (module M00121, complete in this genome)
1. L-Glutamate <=> L-Glutamyl-tRNA(Glu). tRNA(Glu) + L-Glutamate + ATP <=> L-Glutamyl-tRNA(Glu) + Diphosphate + AMP (R05578, EC 6.1.1.17). Catalysed by glutamyl-tRNA synthetase: A7249_00477.
2. L-Glutamyl-tRNA(Glu) <=> (S)-4-Amino-5-oxopentanoate. L-Glutamyl-tRNA(Glu) + NADPH + H+ <=> (S)-4-Amino-5-oxopentanoate + tRNA(Glu) + NADP+ (R04109, EC 1.2.1.70). Catalysed by glutamyl-tRNA reductase: A7249_00709.
3. (S)-4-Amino-5-oxopentanoate <=> 5-Aminolevulinate. 5-Aminolevulinate <=> (S)-4-Amino-5-oxopentanoate (R02272, EC 5.4.3.8). Catalysed by glutamate-1-semialdehyde 2,1-aminomutase: A7249_00224.
4. 5-Aminolevulinate <=> Porphobilinogen. 2 5-Aminolevulinate <=> Porphobilinogen + 2 H2O (R00036, EC 4.2.1.24). Catalysed by porphobilinogen synthase: A7249_00677.
5. Porphobilinogen <=> Hydroxymethylbilane. 4 Porphobilinogen + H2O <=> Hydroxymethylbilane + 4 Ammonia (R00084, EC 2.5.1.61). Catalysed by hydroxymethylbilane synthase: A7249_00315.
6. Hydroxymethylbilane <=> Uroporphyrinogen III. Hydroxymethylbilane <=> Uroporphyrinogen III + H2O (R03165, EC 4.2.1.75). Catalysed by uroporphyrinogen-III synthase: A7249_00464.
7. Uroporphyrinogen III <=> Coproporphyrinogen III. Uroporphyrinogen III <=> Coproporphyrinogen III + 4 CO2 (R03197, EC 4.1.1.37). Catalysed by uroporphyrinogen decarboxylase: A7249_00803.
8. Coproporphyrinogen III <=> Protoporphyrinogen IX. Coproporphyrinogen III + 2 S-Adenosyl-L-methionine <=> Protoporphyrinogen IX + 2 CO2 + 2 L-Methionine + 2 5'-Deoxyadenosine (R06895, EC 1.3.98.3). Catalysed by oxygen-independent coproporphyrinogen III oxidase: A7249_00802.
9. Protoporphyrinogen IX <=> Protoporphyrin. Protoporphyrinogen IX + 3 Oxygen <=> Protoporphyrin + 3 Hydrogen peroxide (R03222, EC 1.3.3.4). Catalysed by protoporphyrinogen/coproporphyrinogen III oxidase: A7249_00801.
10. Protoporphyrin <=> Heme. Protoporphyrin + Fe2+ <=> Heme + 2 H+ (R00310, EC 4.98.1.1). Catalysed by protoporphyrin/coproporphyrin ferrochelatase: A7249_00522.

Shikimate pathway, phosphoenolpyruvate + erythrose-4P => chorismate (module M00022, complete in this genome)
1. Phosphoenolpyruvate + D-Erythrose 4-phosphate <=> 2-Dehydro-3-deoxy-D-arabino-heptonate 7-phosphate. Phosphoenolpyruvate + D-Erythrose 4-phosphate + H2O <=> 2-Dehydro-3-deoxy-D-arabino-heptonate 7-phosphate + Orthophosphate (R01826, EC 2.5.1.54). Catalysed by 3-deoxy-7-phosphoheptulonate synthase: A7249_00408.
2. 2-Dehydro-3-deoxy-D-arabino-heptonate 7-phosphate <=> 3-Dehydroquinate. 2-Dehydro-3-deoxy-D-arabino-heptonate 7-phosphate <=> 3-Dehydroquinate + Orthophosphate (R03083, EC 4.2.3.4). Catalysed by 3-dehydroquinate synthase: A7249_00393.
3. 3-Dehydroquinate <=> 3-Dehydroshikimate. 3-Dehydroquinate <=> 3-Dehydroshikimate + H2O (R03084, EC 4.2.1.10). Catalysed by 3-dehydroquinate dehydratase / shikimate dehydrogenase: A7249_00394.
4. 3-Dehydroshikimate <=> Shikimate. Shikimate + NADP+ <=> 3-Dehydroshikimate + NADPH + H+ (R02413, EC 1.1.1.25). Catalysed by 3-dehydroquinate dehydratase / shikimate dehydrogenase: A7249_00394.
5. Shikimate <=> Shikimate 3-phosphate. ATP + Shikimate <=> ADP + Shikimate 3-phosphate (R02412, EC 2.7.1.71). Catalysed by shikimate kinase: A7249_00391.
6. Shikimate 3-phosphate <=> 5-O-(1-Carboxyvinyl)-3-phosphoshikimate. Phosphoenolpyruvate + Shikimate 3-phosphate <=> Orthophosphate + 5-O-(1-Carboxyvinyl)-3-phosphoshikimate (R03460, EC 2.5.1.19). Catalysed by 3-phosphoshikimate 1-carboxyvinyltransferase: A7249_00390.
7. 5-O-(1-Carboxyvinyl)-3-phosphoshikimate <=> Chorismate. 5-O-(1-Carboxyvinyl)-3-phosphoshikimate <=> Chorismate + Orthophosphate (R01714, EC 4.2.3.5). Catalysed by chorismate synthase: A7249_00392.

Riboflavin biosynthesis, plants and bacteria, GTP => riboflavin/FMN/FAD (module M00125, partly present)
1. GTP <=> 2,5-Diamino-6-(5-phospho-D-ribosylamino)pyrimidin-4(3H)-one. GTP + 4 H2O <=> Formate + 2,5-Diamino-6-(5-phospho-D-ribosylamino)pyrimidin-4(3H)-one + 2 Orthophosphate (R00425, EC 3.5.4.25). Catalysed by 3,4-dihydroxy 2-butanone 4-phosphate synthase / GTP cyclohydrolase II: A7249_00783.
2. 2,5-Diamino-6-(5-phospho-D-ribosylamino)pyrimidin-4(3H)-one <=> 5-Amino-6-(5'-phosphoribosylamino)uracil. 2,5-Diamino-6-(5-phospho-D-ribosylamino)pyrimidin-4(3H)-one + H2O <=> 5-Amino-6-(5'-phosphoribosylamino)uracil + Ammonia (R03459, EC 3.5.4.26). Catalysed by diaminohydroxyphosphoribosylaminopyrimidine deaminase / 5-amino-6-(5-phosphoribosylamino)uracil reductase: A7249_00782.
3. 5-Amino-6-(5'-phosphoribosylamino)uracil <=> 5-Amino-6-(5'-phospho-D-ribitylamino)uracil. 5-Amino-6-(5'-phospho-D-ribitylamino)uracil + NADP+ <=> 5-Amino-6-(5'-phosphoribosylamino)uracil + NADPH + H+ (R03458, EC 1.1.1.193). Catalysed by diaminohydroxyphosphoribosylaminopyrimidine deaminase / 5-amino-6-(5-phosphoribosylamino)uracil reductase: A7249_00782.
4. 5-Amino-6-(5'-phospho-D-ribitylamino)uracil <=> 5-Amino-6-(1-D-ribitylamino)uracil. Reaction R07280. No gene is listed for this step.
5. New starting compound: D-Ribulose 5-phosphate <=> L-3,4-Dihydroxybutan-2-one 4-phosphate. D-Ribulose 5-phosphate <=> L-3,4-Dihydroxybutan-2-one 4-phosphate + Formate (R07281, EC 4.1.99.12). Catalysed by 3,4-dihydroxy 2-butanone 4-phosphate synthase / GTP cyclohydrolase II: A7249_00783.
6. 5-Amino-6-(1-D-ribitylamino)uracil + L-3,4-Dihydroxybutan-2-one 4-phosphate <=> 6,7-Dimethyl-8-(D-ribityl)lumazine. 5-Amino-6-(1-D-ribitylamino)uracil + L-3,4-Dihydroxybutan-2-one 4-phosphate <=> 6,7-Dimethyl-8-(D-ribityl)lumazine + 2 H2O + Orthophosphate (R04457, EC 2.5.1.78). Catalysed by 6,7-dimethyl-8-ribityllumazine synthase: A7249_00784.
7. 6,7-Dimethyl-8-(D-ribityl)lumazine <=> Riboflavin. 2 6,7-Dimethyl-8-(D-ribityl)lumazine <=> Riboflavin + 5-Amino-6-(1-D-ribitylamino)uracil (R00066, EC 2.5.1.9). Catalysed by riboflavin synthase: A7249_00432.
8. Riboflavin <=> FMN. ATP + Riboflavin <=> ADP + FMN (R00549, EC 2.7.1.26). Catalysed by riboflavin kinase / FMN adenylyltransferase: A7249_00095.
9. FMN <=> FAD. ATP + FMN <=> Diphosphate + FAD (R00161, EC 2.7.7.2). Catalysed by riboflavin kinase / FMN adenylyltransferase: A7249_00095.

C5 isoprenoid biosynthesis, non-mevalonate pathway (module M00096, partly present)
1. D-Glyceraldehyde 3-phosphate + Pyruvate <=> 1-Deoxy-D-xylulose 5-phosphate. Pyruvate + D-Glyceraldehyde 3-phosphate <=> 1-Deoxy-D-xylulose 5-phosphate + CO2 (R05636, EC 2.2.1.7). Catalysed by 1-deoxy-D-xylulose-5-phosphate synthase: A7249_00352.
2. 1-Deoxy-D-xylulose 5-phosphate <=> 2-C-Methyl-D-erythritol 4-phosphate. 2-C-Methyl-D-erythritol 4-phosphate + NADP+ <=> 1-Deoxy-D-xylulose 5-phosphate + NADPH + H+ (R05688, EC 1.1.1.267). Catalysed by 1-deoxy-D-xylulose-5-phosphate reductoisomerase: A7249_00075.
3. 2-C-Methyl-D-erythritol 4-phosphate <=> 4-(Cytidine 5'-diphospho)-2-C-methyl-D-erythritol. 2-C-Methyl-D-erythritol 4-phosphate + CTP <=> 4-(Cytidine 5'-diphospho)-2-C-methyl-D-erythritol + Diphosphate (R05633, EC 2.7.7.60). Catalysed by 2-C-methyl-D-erythritol 4-phosphate cytidylyltransferase: A7249_00494.
4. 4-(Cytidine 5'-diphospho)-2-C-methyl-D-erythritol <=> 2-Phospho-4-(cytidine 5'-diphospho)-2-C-methyl-D-erythritol. 4-(Cytidine 5'-diphospho)-2-C-methyl-D-erythritol + ATP <=> 2-Phospho-4-(cytidine 5'-diphospho)-2-C-methyl-D-erythritol + ADP (R05634, EC 2.7.1.148). Catalysed by 4-diphosphocytidyl-2-C-methyl-D-erythritol kinase: A7249_00864.
5. 2-Phospho-4-(cytidine 5'-diphospho)-2-C-methyl-D-erythritol <=> 2-C-Methyl-D-erythritol 2,4-cyclodiphosphate. 2-Phospho-4-(cytidine 5'-diphospho)-2-C-methyl-D-erythritol <=> 2-C-Methyl-D-erythritol 2,4-cyclodiphosphate + CMP (R05637, EC 4.6.1.12). Catalysed by 2-C-methyl-D-erythritol 2,4-cyclodiphosphate synthase: A7249_00465.
6. 2-C-Methyl-D-erythritol 2,4-cyclodiphosphate <=> 1-Hydroxy-2-methyl-2-butenyl 4-diphosphate. 2-C-Methyl-D-erythritol 2,4-cyclodiphosphate + 2 Reduced ferredoxin <=> 1-Hydroxy-2-methyl-2-butenyl 4-diphosphate + H2O + 2 Oxidized ferredoxin (R08689, EC 1.17.7.1). Catalysed by (E)-4-hydroxy-3-methylbut-2-enyl-diphosphate synthase: A7249_00059. Alternatively: 1-Hydroxy-2-methyl-2-butenyl 4-diphosphate + H2O + Oxidized flavodoxin <=> 2-C-Methyl-D-erythritol 2,4-cyclodiphosphate + Reduced flavodoxin (R10859, EC 1.17.7.3). Catalysed by (E)-4-hydroxy-3-methylbut-2-enyl-diphosphate synthase: A7249_00059.
7. 1-Hydroxy-2-methyl-2-butenyl 4-diphosphate <=> Isopentenyl diphosphate. 1-Hydroxy-2-methyl-2-butenyl 4-diphosphate + 2 Reduced ferredoxin + 2 H+ <=> Isopentenyl diphosphate + 2 Oxidized ferredoxin + H2O (R05884, EC 1.17.7.4). Catalysed by 4-hydroxy-3-methylbut-2-en-1-yl diphosphate reductase: A7249_00924.
8. Isopentenyl diphosphate <=> Dimethylallyl diphosphate. Reaction R01123. No gene is listed for this step.

Lysine biosynthesis, DAP aminotransferase pathway, aspartate => lysine (module M00527, partly present)
1. L-Aspartate <=> 4-Phospho-L-aspartate. ATP + L-Aspartate <=> ADP + 4-Phospho-L-aspartate (R00480, EC 2.7.2.4). Catalysed by aspartate kinase: A7249_00386.
2. 4-Phospho-L-aspartate <=> L-Aspartate 4-semialdehyde. L-Aspartate 4-semialdehyde + Orthophosphate + NADP+ <=> 4-Phospho-L-aspartate + NADPH + H+ (R02291, EC 1.2.1.11). Catalysed by aspartate-semialdehyde dehydrogenase: A7249_00387.
3. L-Aspartate 4-semialdehyde <=> (2S,4S)-4-Hydroxy-2,3,4,5-tetrahydrodipicolinate. L-Aspartate 4-semialdehyde + Pyruvate <=> (2S,4S)-4-Hydroxy-2,3,4,5-tetrahydrodipicolinate + H2O (R10147, EC 4.3.3.7). Catalysed by 4-hydroxy-tetrahydrodipicolinate synthase: A7249_00385.
4. (2S,4S)-4-Hydroxy-2,3,4,5-tetrahydrodipicolinate <=> 2,3,4,5-Tetrahydrodipicolinate. 2,3,4,5-Tetrahydrodipicolinate + NAD+ + H2O <=> (2S,4S)-4-Hydroxy-2,3,4,5-tetrahydrodipicolinate + NADH + H+ (R04198, EC 1.17.1.8). Catalysed by 4-hydroxy-tetrahydrodipicolinate reductase: A7249_00388. Alternatively: 2,3,4,5-Tetrahydrodipicolinate + NADP+ + H2O <=> (2S,4S)-4-Hydroxy-2,3,4,5-tetrahydrodipicolinate + NADPH + H+ (R04199, EC 1.17.1.8). Catalysed by 4-hydroxy-tetrahydrodipicolinate reductase: A7249_00388.
5. 2,3,4,5-Tetrahydrodipicolinate <=> LL-2,6-Diaminoheptanedioate. LL-2,6-Diaminoheptanedioate + 2-Oxoglutarate <=> 2,3,4,5-Tetrahydrodipicolinate + L-Glutamate + H2O (R07613, EC 2.6.1.83). Catalysed by LL-diaminopimelate aminotransferase: A7249_00417.
6. LL-2,6-Diaminoheptanedioate <=> meso-2,6-Diaminoheptanedioate (R02735, EC 5.1.1.7). Catalysed by diaminopimelate epimerase: A7249_00461.
7. meso-2,6-Diaminoheptanedioate <=> L-Lysine. Reaction R00451. No gene is listed for this step.

Trehalose biosynthesis, D-glucose-1P => trehalose (module M00565, partly present)
1. D-Glucose 1-phosphate <=> ADP-glucose. ATP + D-Glucose 1-phosphate <=> Diphosphate + ADP-glucose (R00948, EC 2.7.7.27). Catalysed by glucose-1-phosphate adenylyltransferase: A7249_00526.
2. ADP-glucose <=> Amylose. ADP-glucose + Amylose <=> ADP + Amylose (R02421, EC 2.4.1.21). Catalysed by starch synthase: A7249_00857.
3. Amylose <=> Starch (R02110, EC 2.4.1.18). Catalysed by 1,4-alpha-glucan branching enzyme: A7249_00933.
4. Starch <=> Maltodextrin. Starch + n H2O <=> (n+1) Maltodextrin (R11261, EC 3.2.1.68). Catalysed by isoamylase: A7249_00044.
5. Maltodextrin <=> 1-alpha-D-[(1->4)-alpha-D-Glucosyl](n-1)-alpha-D-glucopyranoside. Reaction R01824. No gene is listed for this step.
6. 1-alpha-D-[(1->4)-alpha-D-Glucosyl](n-1)-alpha-D-glucopyranoside <=> alpha,alpha-Trehalose. Reaction R11256. No gene is listed for this step.

C10-C20 isoprenoid biosynthesis, bacteria (module M00364, partly present)
1. Dimethylallyl diphosphate + Isopentenyl diphosphate <=> Geranyl diphosphate. Dimethylallyl diphosphate + Isopentenyl diphosphate <=> Diphosphate + Geranyl diphosphate (R01658, EC 2.5.1.1). Catalysed by geranylgeranyl diphosphate synthase, type II: A7249_00671.
2. Geranyl diphosphate + Isopentenyl diphosphate <=> trans,trans-Farnesyl diphosphate. Geranyl diphosphate + Isopentenyl diphosphate <=> Diphosphate + trans,trans-Farnesyl diphosphate (R02003, EC 2.5.1.10). Catalysed by geranylgeranyl diphosphate synthase, type II: A7249_00671.
3. trans,trans-Farnesyl diphosphate + Isopentenyl diphosphate <=> Geranylgeranyl diphosphate. trans,trans-Farnesyl diphosphate + Isopentenyl diphosphate <=> Diphosphate + Geranylgeranyl diphosphate (R02061, EC 2.5.1.29). Catalysed by geranylgeranyl diphosphate synthase, type II: A7249_00671.

Further reactions
* trans-Anhydromevalonate 5-phosphate <=> Isopentenyl phosphate. trans-Anhydromevalonate 5-phosphate <=> Isopentenyl phosphate + CO2 (R12895, EC 4.1.1.126). Catalysed by flavin prenyltransferase: A7249_00234.
* Glycine <=> L-Serine. 5,10-Methylenetetrahydrofolate + Glycine + H2O <=> Tetrahydrofolate + L-Serine (R00945, EC 2.1.2.1). Catalysed by glycine hydroxymethyltransferase: A7249_00463.
* Glycine <=> Ammonia. Glycine + Tetrahydrofolate + NAD+ <=> 5,10-Methylenetetrahydrofolate + Ammonia + CO2 + NADH + H+ (R01221, EC 1.4.1.27). Catalysed by dihydrolipoyl dehydrogenase: A7249_00597; glycine cleavage system H protein: A7249_00298.
* Demethylmenaquinol <=> Menaquinol. Demethylmenaquinol + S-Adenosyl-L-methionine <=> Menaquinol + S-Adenosyl-L-homocysteine (R09736, EC 2.1.1.163). Catalysed by demethylmenaquinone methyltransferase / 2-methoxy-6-polyprenyl-1,4-benzoquinol methylase: A7249_00459.
* 4-Hydroxybenzoate + all-trans-Polyprenyl diphosphate <=> 4-Hydroxy-3-polyprenylbenzoate. all-trans-Polyprenyl diphosphate + 4-Hydroxybenzoate <=> 4-Hydroxy-3-polyprenylbenzoate + Diphosphate (R05000, EC 2.5.1.39). Catalysed by 4-hydroxybenzoate polyprenyltransferase: A7249_00233.
* 4-Hydroxy-3-polyprenylbenzoate <=> 2-Polyprenylphenol. 2-Polyprenylphenol + CO2 <=> 4-Hydroxy-3-polyprenylbenzoate (R04985, EC 4.1.1.98). Catalysed by flavin prenyltransferase: A7249_00234.
* 2-Methoxy-6-all-trans-polyprenyl-1,4-benzoquinol <=> 5-Methoxy-2-methyl-3-(all-trans-polyprenyl)benzene-1,4-diol. S-Adenosyl-L-methionine + 2-Methoxy-6-all-trans-polyprenyl-1,4-benzoquinol <=> S-Adenosyl-L-homocysteine + 5-Methoxy-2-methyl-3-(all-trans-polyprenyl)benzene-1,4-diol (R09737, EC 2.1.1.201). Catalysed by demethylmenaquinone methyltransferase / 2-methoxy-6-polyprenyl-1,4-benzoquinol methylase: A7249_00459.
* D-Mannose 6-phosphate <=> D-Mannose 1-phosphate (R01818, EC 5.4.2.8). Catalysed by phosphomannomutase: A7249_00311.
* Anthraniloyl-CoA <=> 2-Methylquinolin-4-ol. Anthraniloyl-CoA + 2 Malonyl-CoA <=> 2-Methylquinolin-4-ol + 3 CO2 + 3 CoA (R12049, EC 2.3.1.-). Catalysed by acyl carrier protein: A7249_00252.
* Indoleglycerol phosphate <=> Indole. Indoleglycerol phosphate <=> Indole + D-Glyceraldehyde 3-phosphate (R02340, EC 4.2.1.20). Catalysed by tryptophan synthase alpha chain: A7249_00180; tryptophan synthase beta chain: A7249_00178.
* (S)-Malate <=> Oxaloacetate. (S)-Malate + NAD+ <=> Oxaloacetate + NADH + H+ (R00342, EC 1.1.1.37). Catalysed by malate dehydrogenase: A7249_00402.
* Indoleglycerol phosphate <=> L-Tryptophan. L-Serine + Indoleglycerol phosphate <=> L-Tryptophan + D-Glyceraldehyde 3-phosphate + H2O (R02722, EC 4.2.1.20). Catalysed by tryptophan synthase alpha chain: A7249_00180; tryptophan synthase beta chain: A7249_00178.
* Phenylpyruvate <=> L-Phenylalanine. L-Phenylalanine + 2-Oxoglutarate <=> Phenylpyruvate + L-Glutamate (R00694, EC 2.6.1.1). Catalysed by aspartate aminotransferase: A7249_00682.
* trans,trans-Farnesyl diphosphate <=> di-trans,poly-cis-Undecaprenyl diphosphate. trans,trans-Farnesyl diphosphate + 8 Isopentenyl diphosphate <=> di-trans,poly-cis-Undecaprenyl diphosphate + 8 Diphosphate (R06447, EC 2.5.1.31). Catalysed by undecaprenyl diphosphate synthase: A7249_00482.
* Acyl-carrier protein + Malonyl-CoA <=> Malonyl-[acyl-carrier protein]. Malonyl-CoA + Acyl-carrier protein <=> CoA + Malonyl-[acyl-carrier protein] (R01626, EC 2.3.1.39). Catalysed by [acyl-carrier-protein] S-malonyltransferase: A7249_00254.
* Acetyl-CoA <=> Malonyl-CoA. ATP + Acetyl-CoA + HCO3- <=> ADP + Orthophosphate + Malonyl-CoA (R00742, EC 6.4.1.2). Catalysed by acetyl-CoA carboxylase, biotin carboxylase subunit: A7249_00127; acetyl-CoA carboxylase carboxyl transferase subunit alpha: A7249_00281; acetyl-CoA carboxylase carboxyl transferase subunit beta: A7249_00309; acetyl-CoA carboxylase biotin carboxyl carrier protein: A7249_00126.
* Malonyl-CoA <=> Dodecanoyl-[acyl-carrier protein]. Malonyl-CoA + Acetyl-CoA <=> Dodecanoyl-[acyl-carrier protein] (R11671). Catalysed by 3-oxoacyl-[acyl-carrier protein] reductase: A7249_00253; enoyl-[acyl-carrier protein] reductase I: A7249_00106; [acyl-carrier-protein] S-malonyltransferase: A7249_00254.
* L-Aspartate <=> Oxaloacetate. L-Aspartate + 2-Oxoglutarate <=> Oxaloacetate + L-Glutamate (R00355, EC 2.6.1.1). Catalysed by aspartate aminotransferase: A7249_00682.
* Pyruvate <=> Phosphoenolpyruvate. ATP + Pyruvate <=> ADP + Phosphoenolpyruvate (R00200, EC 2.7.1.40). Catalysed by pyruvate kinase: A7249_00353.
* Pyruvate <=> Acetyl-CoA. Pyruvate + CoA + NAD+ <=> Acetyl-CoA + CO2 + NADH + H+ (R00209, EC 1.2.1.104). Catalysed by pyruvate dehydrogenase E1 component subunit alpha: A7249_00261; pyruvate dehydrogenase E1 component subunit beta: A7249_00262; dihydrolipoyl dehydrogenase: A7249_00597; pyruvate dehydrogenase E2 component (dihydrolipoyllysine-residue acetyltransferase): A7249_00263.
* Oxaloacetate <=> Phosphoenolpyruvate. GTP + Oxaloacetate <=> GDP + Phosphoenolpyruvate + CO2 (R00431, EC 4.1.1.32). Catalysed by phosphoenolpyruvate carboxykinase (GTP): A7249_00762.
* Oxaloacetate <=> Phosphoenolpyruvate. ITP + Oxaloacetate <=> IDP + Phosphoenolpyruvate + CO2 (R00726, EC 4.1.1.32). Catalysed by phosphoenolpyruvate carboxykinase (GTP): A7249_00762.
* 4-Coumarate <=> 4-Hydroxystyrene. 4-Coumarate <=> 4-Hydroxystyrene + CO2 (R02952, EC 4.1.1.102). Catalysed by flavin prenyltransferase: A7249_00234.
* L-Tyrosine <=> 3-(4-Hydroxyphenyl)pyruvate. L-Tyrosine + 2-Oxoglutarate <=> 3-(4-Hydroxyphenyl)pyruvate + L-Glutamate (R00734, EC 2.6.1.1). Catalysed by aspartate aminotransferase: A7249_00682.
* Dimethylallyl diphosphate <=> tRNA containing 6-isopentenyladenosine. Dimethylallyl diphosphate + tRNA adenine <=> Diphosphate + tRNA containing 6-isopentenyladenosine (R01122, EC 2.5.1.75). Catalysed by tRNA dimethylallyltransferase: A7249_00826.
* Dimethylallyl diphosphate <=> 1-Hydroxy-2-methyl-2-butenyl 4-diphosphate. Dimethylallyl diphosphate + 2 Oxidized ferredoxin + H2O <=> 1-Hydroxy-2-methyl-2-butenyl 4-diphosphate + 2 Reduced ferredoxin + 2 H+ (R08210, EC 1.17.7.4). Catalysed by 4-hydroxy-3-methylbut-2-en-1-yl diphosphate reductase: A7249_00924.
* 3-[(1-Carboxyvinyl)oxy]benzoate <=> 6-Amino-6-deoxyfutalosine. S-Adenosyl-L-methionine + 3-[(1-Carboxyvinyl)oxy]benzoate + H2O <=> 6-Amino-6-deoxyfutalosine + L-Methionine + HCO3- (R10667, EC 2.5.1.120). Catalysed by aminodeoxyfutalosine synthase: A7249_00457.
* Dehypoxanthine futalosine <=> Cyclic dehypoxanthine futalosine. Dehypoxanthine futalosine + S-Adenosyl-L-methionine <=> Cyclic dehypoxanthine futalosine + 5'-Deoxyadenosine + L-Methionine (R08588, EC 1.21.98.1). Catalysed by cyclic dehypoxanthinyl futalosine synthase: A7249_00827.
* L-Valine <=> 3-Methyl-2-oxobutanoic acid. L-Valine + H2O + NAD+ <=> 3-Methyl-2-oxobutanoic acid + Ammonia + NADH + H+ (R01434, EC 1.4.1.9). Catalysed by leucine dehydrogenase: A7249_00833.
* L-Isoleucine <=> (S)-3-Methyl-2-oxopentanoic acid. L-Isoleucine + NAD+ + H2O <=> (S)-3-Methyl-2-oxopentanoic acid + Ammonia + NADH + H+ (R02196, EC 1.4.1.9). Catalysed by leucine dehydrogenase: A7249_00833.
* 2-Oxoglutarate <=> Succinyl-CoA. 2-Oxoglutarate + CoA + NAD+ <=> Succinyl-CoA + CO2 + NADH + H+ (R08549, EC 1.2.1.105). Catalysed by 2-oxoglutarate dehydrogenase E1 component: A7249_00056; dihydrolipoyl dehydrogenase: A7249_00597; 2-oxoglutarate dehydrogenase E2 component (dihydrolipoamide succinyltransferase): A7249_00057, A7249_00427.
* Uroporphyrinogen I <=> Coproporphyrinogen I. Uroporphyrinogen I <=> Coproporphyrinogen I + 4 CO2 (R04972, EC 4.1.1.37). Catalysed by uroporphyrinogen decarboxylase: A7249_00803.
* Coproporphyrinogen III <=> Coproporphyrin III. Coproporphyrinogen III + 3 Oxygen <=> Coproporphyrin III + 3 Hydrogen peroxide (R04178, EC 1.3.3.15). Catalysed by protoporphyrinogen/coproporphyrinogen III oxidase: A7249_00801.
* 3-Phospho-D-glycerate <=> 3-Phospho-D-glyceroyl phosphate. ATP + 3-Phospho-D-glycerate <=> ADP + 3-Phospho-D-glyceroyl phosphate (R01512, EC 2.7.2.3). Catalysed by phosphoglycerate kinase: A7249_00744.
* 2-Phospho-D-glycerate <=> Phosphoenolpyruvate. 2-Phospho-D-glycerate <=> Phosphoenolpyruvate + H2O (R00658, EC 4.2.1.11). Catalysed by enolase 1/2/3: A7249_00627.
* 2-Phospho-D-glycerate <=> 3-Phospho-D-glycerate (R01518, EC 5.4.2.11). Catalysed by 2,3-bisphosphoglycerate-dependent phosphoglycerate mutase: A7249_00774.
* CDP-diacylglycerol <=> Phosphatidylserine. CDP-diacylglycerol + L-Serine <=> CMP + Phosphatidylserine (R01800, EC 2.7.8.8). Catalysed by CDP-diacylglycerol---serine O-phosphatidyltransferase: A7249_00889.
* Phosphatidylserine <=> Phosphatidylethanolamine. Phosphatidylserine <=> Phosphatidylethanolamine + CO2 (R02055, EC 4.1.1.65). Catalysed by phosphatidylserine decarboxylase: A7249_00750.
* Phosphatidate <=> CDP-diacylglycerol. CTP + Phosphatidate <=> Diphosphate + CDP-diacylglycerol (R01799, EC 2.7.7.41). Catalysed by phosphatidate cytidylyltransferase: A7249_00483.
* Phosphatidate <=> 1-Acyl-sn-glycerol 3-phosphate. Phosphatidate + CoA <=> 1-Acyl-sn-glycerol 3-phosphate + Acyl-CoA (R02241, EC 2.3.1.51). Catalysed by 1-acyl-sn-glycerol-3-phosphate acyltransferase: A7249_00485, A7249_00835.
* ADP <=> ATP. ATP + NDP <=> ADP + Nucleoside triphosphate (R00331, EC 2.7.4.6). Catalysed by nucleoside-diphosphate kinase: A7249_00538.
* sn-Glycerol 3-phosphate <=> Glycerone phosphate. sn-Glycerol 3-phosphate + NAD+ <=> Glycerone phosphate + NADH + H+ (R00842, EC 1.1.1.94). Catalysed by glycerol-3-phosphate dehydrogenase (NAD(P)+): A7249_00766.
* sn-Glycerol 3-phosphate <=> Glycerone phosphate. sn-Glycerol 3-phosphate + NADP+ <=> Glycerone phosphate + NADPH + H+ (R00844, EC 1.1.1.94). Catalysed by glycerol-3-phosphate dehydrogenase (NAD(P)+): A7249_00766.
* D-Ribulose 5-phosphate <=> D-Xylulose 5-phosphate (R01529, EC 5.1.3.1). Catalysed by ribulose-phosphate 3-epimerase: A7249_00124.
* 2-Polyprenyl-6-methoxy-1,4-benzoquinone <=> 2-Polyprenyl-3-methyl-6-methoxy-1,4-benzoquinone. 2-Polyprenyl-6-methoxy-1,4-benzoquinone + S-Adenosyl-L-methionine <=> 2-Polyprenyl-3-methyl-6-methoxy-1,4-benzoquinone + S-Adenosyl-L-homocysteine (R08774). Catalysed by demethylmenaquinone methyltransferase / 2-methoxy-6-polyprenyl-1,4-benzoquinol methylase: A7249_00459.
* D-Fructose 6-phosphate <=> D-Fructose 1,6-bisphosphate. ATP + D-Fructose 6-phosphate <=> ADP + D-Fructose 1,6-bisphosphate (R00756, EC 2.7.1.11). Catalysed by 6-phosphofructokinase 1: A7249_00217.
* D-Fructose 1,6-bisphosphate <=> Glycerone phosphate + D-Glyceraldehyde 3-phosphate (R01068, EC 4.1.2.13). Catalysed by fructose-bisphosphate aldolase, class I: A7249_00229.
* D-Glyceraldehyde 3-phosphate <=> Glycerone phosphate (R01015, EC 5.3.1.1). Catalysed by triosephosphate isomerase (TIM): A7249_00348.
* D-Glyceraldehyde 3-phosphate <=> 3-Phospho-D-glyceroyl phosphate. D-Glyceraldehyde 3-phosphate + Orthophosphate + NAD+ <=> 3-Phospho-D-glyceroyl phosphate + NADH + H+ (R01061, EC 1.2.1.12). Catalysed by glyceraldehyde 3-phosphate dehydrogenase (phosphorylating): A7249_00544.
* D-Glyceraldehyde 3-phosphate + D-Fructose 6-phosphate <=> D-Erythrose 4-phosphate + D-Xylulose 5-phosphate. D-Fructose 6-phosphate + D-Glyceraldehyde 3-phosphate <=> D-Erythrose 4-phosphate + D-Xylulose 5-phosphate (R01067, EC 2.2.1.1). Catalysed by transketolase: A7249_00809.
* D-Glyceraldehyde 3-phosphate + Sedoheptulose 7-phosphate <=> D-Xylulose 5-phosphate + D-Ribose 5-phosphate. Sedoheptulose 7-phosphate + D-Glyceraldehyde 3-phosphate <=> D-Ribose 5-phosphate + D-Xylulose 5-phosphate (R01641, EC 2.2.1.1). Catalysed by transketolase: A7249_00809.
* D-Ribose 5-phosphate <=> D-Ribulose 5-phosphate (R01056, EC 5.3.1.6). Catalysed by ribose 5-phosphate isomerase A: A7249_00227.
* D-Glyceraldehyde 3-phosphate + Sedoheptulose 7-phosphate <=> D-Erythrose 4-phosphate + D-Fructose 6-phosphate. Sedoheptulose 7-phosphate + D-Glyceraldehyde 3-phosphate <=> D-Erythrose 4-phosphate + D-Fructose 6-phosphate (R08575, EC 2.2.1.2). Catalysed by transaldolase: A7249_00329.
* D-Fructose 6-phosphate <=> D-Fructose 1,6-bisphosphate. Diphosphate + D-Fructose 6-phosphate <=> Orthophosphate + D-Fructose 1,6-bisphosphate (R00764, EC 2.7.1.90). Catalysed by diphosphate-dependent phosphofructokinase: A7249_00219.
* 2-Oxoadipate <=> Glutaryl-CoA. 2-Oxoadipate + CoA + NAD+ <=> Glutaryl-CoA + CO2 + NADH + H+ (R01933, EC 1.2.1.-). Catalysed by dihydrolipoyl dehydrogenase: A7249_00597; 2-oxoglutarate dehydrogenase E2 component (dihydrolipoamide succinyltransferase): A7249_00057, A7249_00427.
* Indole <=> L-Tryptophan. L-Serine + Indole <=> L-Tryptophan + H2O (R00674, EC 4.2.1.20). Catalysed by tryptophan synthase alpha chain: A7249_00180; tryptophan synthase beta chain: A7249_00178.
* L-Arginine <=> Agmatine. L-Arginine <=> Agmatine + CO2 (R00566, EC 4.1.1.19). Catalysed by arginine decarboxylase: A7249_00397.
* (S)-Malate <=> Fumarate. (S)-Malate <=> Fumarate + H2O (R01082, EC 4.2.1.2). Catalysed by fumarate hydratase, class II: A7249_00920.
* alpha-D-Glucose 6-phosphate <=> beta-D-Glucose 6-phosphate (R02739, EC 5.3.1.9). Catalysed by glucose-6-phosphate isomerase: A7249_00404.
* beta-D-Glucose 6-phosphate <=> D-Glucono-1,5-lactone 6-phosphate. beta-D-Glucose 6-phosphate + NADP+ <=> D-Glucono-1,5-lactone 6-phosphate + NADPH + H+ (R02736, EC 1.1.1.363, 1.1.1.49). Catalysed by glucose-6-phosphate 1-dehydrogenase: A7249_00197.
* D-Glucono-1,5-lactone 6-phosphate <=> 6-Phospho-D-gluconate. D-Glucono-1,5-lactone 6-phosphate + H2O <=> 6-Phospho-D-gluconate (R02035, EC 3.1.1.31). Catalysed by 6-phosphogluconolactonase: A7249_00198.
* 6-Phospho-D-gluconate <=> D-Ribulose 5-phosphate. 6-Phospho-D-gluconate + NADP+ <=> D-Ribulose 5-phosphate + CO2 + NADPH + H+ (R01528, EC 1.1.1.44). Catalysed by 6-phosphogluconate dehydrogenase: A7249_00067.
* 6-Phospho-D-gluconate <=> D-Ribulose 5-phosphate. 6-Phospho-D-gluconate + NAD+ <=> D-Ribulose 5-phosphate + CO2 + NADH + H+ (R10221, EC 1.1.1.343). Catalysed by 6-phosphogluconate dehydrogenase: A7249_00067.
* beta-D-Glucose 6-phosphate <=> D-Glucono-1,5-lactone 6-phosphate. beta-D-Glucose 6-phosphate + NAD+ <=> D-Glucono-1,5-lactone 6-phosphate + NADH + H+ (R10907, EC 1.1.1.363). Catalysed by glucose-6-phosphate 1-dehydrogenase: A7249_00197.
* alpha-D-Glucose 6-phosphate <=> beta-D-Fructose 6-phosphate (R02740, EC 5.3.1.9). Catalysed by glucose-6-phosphate isomerase: A7249_00404.
* alpha-D-Glucose 6-phosphate <=> D-Fructose 6-phosphate (R13199, EC 5.3.1.9). Catalysed by glucose-6-phosphate isomerase: A7249_00404.
* D-Glucose 6-phosphate <=> D-Fructose 6-phosphate (R00771, EC 5.3.1.9). Catalysed by glucose-6-phosphate isomerase: A7249_00404.
* Starch <=> D-Glucose 1-phosphate. Starch + Orthophosphate <=> Amylose + D-Glucose 1-phosphate (R02111, EC 2.4.1.1). Catalysed by glycogen phosphorylase: A7249_00264; 4-alpha-glucanotransferase: A7249_00089.
* Succinate <=> Succinyl-CoA. ATP + Succinate + CoA <=> ADP + Orthophosphate + Succinyl-CoA (R00405, EC 6.2.1.5). Catalysed by succinyl-CoA synthetase alpha subunit: A7249_00885; succinyl-CoA synthetase beta subunit: A7249_00884.
* Succinate <=> Fumarate. Quinone + Succinate <=> Hydroquinone + Fumarate (R02164, EC 1.3.5.1). Catalysed by succinate dehydrogenase flavoprotein subunit: A7249_00633; succinate dehydrogenase iron-sulfur subunit: A7249_00631; succinate dehydrogenase cytochrome b subunit: A7249_00634.
* Fe-coproporphyrin III <=> Coproporphyrin III. Fe-coproporphyrin III + 2 H+ <=> Coproporphyrin III + Fe2+ (R11329, EC 4.99.1.9). Catalysed by protoporphyrin/coproporphyrin ferrochelatase: A7249_00522.
* Aminofructose 6-phosphate <=> Iminoerythrose 4-phosphate. Aminofructose 6-phosphate + D-Ribose 5-phosphate <=> Iminoerythrose 4-phosphate + Sedoheptulose 7-phosphate (R06590, EC 2.2.1.1). Catalysed by transketolase: A7249_00809.
* AMP <=> ADP. ATP + AMP <=> 2 ADP (R00127, EC 2.7.4.3). Catalysed by adenylate kinase: A7249_00131.
* Xanthosine 5'-phosphate <=> Xanthosine. Xanthosine 5'-phosphate + H2O <=> Xanthosine + Orthophosphate (R02719, EC 3.1.3.5). Catalysed by 5'/3'-nucleotidase: A7249_00232.
* L-Leucine <=> 4-Methyl-2-oxopentanoate. L-Leucine + H2O + NAD+ <=> 4-Methyl-2-oxopentanoate + Ammonia + NADH + H+ (R01088, EC 1.4.1.9). Catalysed by leucine dehydrogenase: A7249_00833.
* Apo-[acyl-carrier protein] <=> Acyl-carrier protein. CoA + Apo-[acyl-carrier protein] <=> Adenosine 3',5'-bisphosphate + Acyl-carrier protein (R01625, EC 2.7.8.7). Catalysed by holo-[acyl-carrier protein] synthase: A7249_00102.
* 2-Octaprenyl-6-methoxy-1,4-benzoquinone <=> 2-Octaprenyl-3-methyl-6-methoxy-1,4-benzoquinone. 2-Octaprenyl-6-methoxy-1,4-benzoquinone + S-Adenosyl-L-methionine <=> 2-Octaprenyl-3-methyl-6-methoxy-1,4-benzoquinone + S-Adenosyl-L-homocysteine (R04990). Catalysed by demethylmenaquinone methyltransferase / 2-methoxy-6-polyprenyl-1,4-benzoquinol methylase: A7249_00459.
* (S)-3-Methyl-2-oxopentanoic acid + Enzyme N6-(lipoyl)lysine <=> [Dihydrolipoyllysine-residue (2-methylpropanoyl)transferase] S-(2-methylbutanoyl)dihydrolipoyllysine + CO2 (R04225, EC 1.2.4.4). Catalysed by 2-oxoisovalerate dehydrogenase E1 component: A7249_00362.
* Enzyme N6-(dihydrolipoyl)lysine + NAD+ <=> Enzyme N6-(lipoyl)lysine + NADH + H+ (R07618, EC 1.8.1.4). Catalysed by dihydrolipoyl dehydrogenase: A7249_00597.

Other genes on the map
* A7249_00872: putative glycerol-3-phosphate acyltransferase PlsX [K03621; EC 2.3.1.274]

Modules complete in this genome
* Shikimate pathway, phosphoenolpyruvate + erythrose-4P => chorismate (M00022)
* Heme biosynthesis, plants and bacteria, glutamate => heme (M00121)
